Pathway: Microbial metabolism in diverse environments - Actinomadura parvosata subsp. kistnae (part 1 of 3)
KEGG pathway noa01120
Organism: Actinomadura parvosata subsp. kistnae (Prokaryotes > Bacteria > Actinomycetota > Nonomuraea)
Derived from the reference map by orthology, which does not show that the pathway is active here.
Only part of this genome's gene assignments is listed here.
Class: Pathway map

Pentose phosphate pathway (Pentose phosphate cycle) (module M00004, complete in this genome)
1. beta-D-Glucose 6-phosphate <=> D-Glucono-1,5-lactone 6-phosphate. beta-D-Glucose 6-phosphate + NADP+ <=> D-Glucono-1,5-lactone 6-phosphate + NADPH + H+ (R02736, EC 1.1.1.363, 1.1.1.49). Catalysed by glucose-6-phosphate 1-dehydrogenase: BKM31_05515, BKM31_24825, BKM31_25970. Alternatively: beta-D-Glucose 6-phosphate + NAD+ <=> D-Glucono-1,5-lactone 6-phosphate + NADH + H+ (R10907, EC 1.1.1.363). Catalysed by glucose-6-phosphate 1-dehydrogenase: BKM31_05515, BKM31_24825, BKM31_25970.
2. D-Glucono-1,5-lactone 6-phosphate <=> 6-Phospho-D-gluconate. D-Glucono-1,5-lactone 6-phosphate + H2O <=> 6-Phospho-D-gluconate (R02035, EC 3.1.1.31). Catalysed by 6-phosphogluconolactonase: BKM31_05505; 6-phosphogluconolactonase: BKM31_28710.
3. 6-Phospho-D-gluconate <=> D-Ribulose 5-phosphate. 6-Phospho-D-gluconate + NADP+ <=> D-Ribulose 5-phosphate + CO2 + NADPH + H+ (R01528, EC 1.1.1.44). Catalysed by 6-phosphogluconate dehydrogenase: BKM31_24405, BKM31_46015. Alternatively: 6-Phospho-D-gluconate + NAD+ <=> D-Ribulose 5-phosphate + CO2 + NADH + H+ (R10221, EC 1.1.1.343). Catalysed by 6-phosphogluconate dehydrogenase: BKM31_24405, BKM31_46015.
4. D-Ribulose 5-phosphate <=> D-Xylulose 5-phosphate (R01529, EC 5.1.3.1). Catalysed by ribulose-phosphate 3-epimerase: BKM31_28345.
5. From the product of step 3: D-Ribulose 5-phosphate <=> D-Ribose 5-phosphate. D-Ribose 5-phosphate <=> D-Ribulose 5-phosphate (R01056, EC 5.3.1.6). Catalysed by ribose 5-phosphate isomerase B: BKM31_55185, BKM31_57070.
6. D-Ribose 5-phosphate + D-Xylulose 5-phosphate <=> Sedoheptulose 7-phosphate + D-Glyceraldehyde 3-phosphate. Sedoheptulose 7-phosphate + D-Glyceraldehyde 3-phosphate <=> D-Ribose 5-phosphate + D-Xylulose 5-phosphate (R01641, EC 2.2.1.1). Catalysed by transketolase: BKM31_05530, BKM31_54350, BKM31_55620, BKM31_55625.
7. Sedoheptulose 7-phosphate + D-Glyceraldehyde 3-phosphate <=> D-Erythrose 4-phosphate + D-Fructose 6-phosphate (R08575, EC 2.2.1.2). Catalysed by transaldolase: BKM31_05525.
8. D-Erythrose 4-phosphate + D-Xylulose 5-phosphate <=> D-Fructose 6-phosphate + D-Glyceraldehyde 3-phosphate. D-Fructose 6-phosphate + D-Glyceraldehyde 3-phosphate <=> D-Erythrose 4-phosphate + D-Xylulose 5-phosphate (R01067, EC 2.2.1.1). Catalysed by transketolase: BKM31_05530, BKM31_54350, BKM31_55620, BKM31_55625.
9. D-Fructose 6-phosphate <=> alpha-D-Glucose 6-phosphate. alpha-D-Glucose 6-phosphate <=> D-Fructose 6-phosphate (R13199, EC 5.3.1.9). Catalysed by glucose-6-phosphate isomerase: BKM31_05520, BKM31_24830.
10. alpha-D-Glucose 6-phosphate <=> beta-D-Glucose 6-phosphate (R02739, EC 5.3.1.9). Catalysed by glucose-6-phosphate isomerase: BKM31_05520, BKM31_24830.

Entner-Doudoroff pathway, glucose-6P => glyceraldehyde-3P + pyruvate (module M00008, complete in this genome)
1. beta-D-Glucose 6-phosphate <=> D-Glucono-1,5-lactone 6-phosphate. Reaction R02736 (BKM31_05515, BKM31_24825, BKM31_25970), as in step 1 of module M00004.
2. D-Glucono-1,5-lactone 6-phosphate <=> 6-Phospho-D-gluconate. Reaction R02035 (BKM31_05505, BKM31_28710), as in step 2 of module M00004.
3. 6-Phospho-D-gluconate <=> 2-Dehydro-3-deoxy-6-phospho-D-gluconate. 6-Phospho-D-gluconate <=> 2-Dehydro-3-deoxy-6-phospho-D-gluconate + H2O (R02036, EC 4.2.1.12). Catalysed by phosphogluconate dehydratase: BKM31_25975.
4. 2-Dehydro-3-deoxy-6-phospho-D-gluconate <=> D-Glyceraldehyde 3-phosphate + Pyruvate (R05605, EC 4.1.2.14). Catalysed by 2-dehydro-3-deoxyphosphogluconate aldolase / (4S)-4-hydroxy-2-oxoglutarate aldolase: BKM31_20990, BKM31_25985, BKM31_26055.

Assimilatory sulfate reduction, sulfate => H2S (module M00176, complete in this genome)
1. Sulfate <=> Adenylyl sulfate. ATP + Sulfate <=> Diphosphate + Adenylyl sulfate (R00529, EC 2.7.7.4). Catalysed by bifunctional enzyme CysN/CysC: BKM31_10935; sulfate adenylyltransferase subunit 1: BKM31_50875; sulfate adenylyltransferase subunit 2: BKM31_10930, BKM31_50870; sulfate adenylyltransferase: BKM31_50935.
2. Adenylyl sulfate <=> 3'-Phosphoadenylyl sulfate. ATP + Adenylyl sulfate <=> ADP + 3'-Phosphoadenylyl sulfate (R00509, EC 2.7.1.25). Catalysed by bifunctional enzyme CysN/CysC: BKM31_10935.
3. 3'-Phosphoadenylyl sulfate <=> Sulfite. Thioredoxin + 3'-Phosphoadenylyl sulfate <=> Thioredoxin disulfide + Sulfite + Adenosine 3',5'-bisphosphate (R02021, EC 1.8.4.8). Catalysed by phosphoadenosine phosphosulfate reductase: BKM31_01325.
4. Sulfite <=> Hydrogen sulfide. Hydrogen sulfide + 6 Oxidized ferredoxin + 3 H2O <=> Sulfite + 6 Reduced ferredoxin + 6 H+ (R00859, EC 1.8.7.1). Catalysed by sulfite reductase (ferredoxin): BKM31_01330.

Assimilatory nitrate reduction, nitrate => ammonia (module M00531, complete in this genome)
1. Nitrate <=> Nitrite. Nitrite + Acceptor + H2O <=> Nitrate + Reduced acceptor (R00798, EC 1.7.99.-). Catalysed by nitrate reductase / nitrite oxidoreductase, alpha subunit: BKM31_18260, BKM31_51765; nitrate reductase / nitrite oxidoreductase, beta subunit: BKM31_18255, BKM31_51760; nitrate reductase gamma subunit: BKM31_18205, BKM31_18245, BKM31_51750.
2. Nitrite <=> Ammonia. Ammonia + 3 NAD+ + 2 H2O <=> Nitrite + 3 NADH + 3 H+ (R00787, EC 1.7.1.15, 1.7.1.4). Catalysed by nitrite reductase (NADH) large subunit: BKM31_58560; nitrite reductase (NADH) small subunit: BKM31_58565; nitrite reductase [NAD(P)H] small subunit: BKM31_29940; nitrite reductase [NAD(P)H] large subunit: BKM31_29935. Alternatively: Ammonia + 3 NADP+ + 2 H2O <=> Nitrite + 3 NADPH + 3 H+ (R00789, EC 1.7.1.4). Catalysed by nitrite reductase [NAD(P)H] small subunit: BKM31_29940; nitrite reductase [NAD(P)H] large subunit: BKM31_29935.

Phosphate acetyltransferase-acetate kinase pathway, acetyl-CoA => acetate (module M00579, complete in this genome)
1. Acetyl-CoA <=> Acetyl phosphate. Acetyl-CoA + Orthophosphate <=> CoA + Acetyl phosphate (R00230, EC 2.3.1.8). Catalysed by phosphate acetyltransferase: BKM31_55805.
2. Acetyl phosphate <=> Acetate. ATP + Acetate <=> ADP + Acetyl phosphate (R00315, EC 2.7.2.1). Catalysed by acetate kinase: BKM31_24840, BKM31_55810.

CAM (Crassulacean acid metabolism), dark (module M00168, complete in this genome)
1. Phosphoenolpyruvate + CO2 <=> Oxaloacetate. Orthophosphate + Oxaloacetate <=> H2O + Phosphoenolpyruvate + CO2 (R00345, EC 4.1.1.31). Catalysed by phosphoenolpyruvate carboxylase: BKM31_39120.
2. Oxaloacetate <=> (S)-Malate. (S)-Malate + NAD+ <=> Oxaloacetate + NADH + H+ (R00342, EC 1.1.1.37). Catalysed by malate dehydrogenase: BKM31_39755.

Reductive citrate cycle (Arnon-Buchanan cycle) (module M00173, partly present)
1. Acetyl-CoA <=> Pyruvate. 2 Reduced ferredoxin + Acetyl-CoA + CO2 + 2 H+ <=> 2 Oxidized ferredoxin + Pyruvate + CoA (R01196, EC 1.2.7.1, 1.2.7.11). Catalysed by pyruvate ferredoxin oxidoreductase alpha subunit: porA (BKM31_18780); pyruvate ferredoxin oxidoreductase beta subunit: BKM31_18785; pyruvate ferredoxin oxidoreductase gamma subunit: BKM31_18775; 2-oxoglutarate/2-oxoacid ferredoxin oxidoreductase subunit alpha: BKM31_42680; 2-oxoglutarate/2-oxoacid ferredoxin oxidoreductase subunit beta: BKM31_42685.
2. Pyruvate <=> Phosphoenolpyruvate. ATP + Pyruvate + H2O <=> AMP + Phosphoenolpyruvate + Orthophosphate (R00199, EC 2.7.9.2). Catalysed by pyruvate, water dikinase: BKM31_55880. Alternatively: ATP + Pyruvate + Orthophosphate <=> AMP + Phosphoenolpyruvate + Diphosphate (R00206, EC 2.7.9.1). Catalysed by pyruvate, orthophosphate dikinase: BKM31_32650.
3. Phosphoenolpyruvate <=> Oxaloacetate. Reaction R00345 (BKM31_39120), as in step 1 of module M00168.
4. Oxaloacetate <=> (S)-Malate. Reaction R00342 (BKM31_39755), as in step 2 of module M00168.
5. (S)-Malate <=> Fumarate. (S)-Malate <=> Fumarate + H2O (R01082, EC 4.2.1.2). Catalysed by fumarate hydratase, class I: BKM31_51345; fumarate hydratase, class II: aspA (BKM31_51325).
6. Fumarate <=> Succinate. Quinone + Succinate <=> Hydroquinone + Fumarate (R02164, EC 1.3.5.1). Catalysed by succinate dehydrogenase flavoprotein subunit: BKM31_51520, sdhA (BKM31_51555); succinate dehydrogenase iron-sulfur subunit: BKM31_51515, BKM31_51560; succinate dehydrogenase flavoprotein subunit: BKM31_02480; succinate dehydrogenase iron-sulfur subunit: BKM31_02485; succinate dehydrogenase subunit C: BKM31_02490; succinate dehydrogenase subunit D: BKM31_02495.
7. Succinate <=> Succinyl-CoA. ATP + Succinate + CoA <=> ADP + Orthophosphate + Succinyl-CoA (R00405, EC 6.2.1.5). Catalysed by succinyl-CoA synthetase alpha subunit: BKM31_32735, BKM31_39860; succinyl-CoA synthetase beta subunit: BKM31_32740, BKM31_39865.
8. Succinyl-CoA <=> 2-Oxoglutarate. 2 Reduced ferredoxin + Succinyl-CoA + CO2 + 2 H+ <=> 2 Oxidized ferredoxin + 2-Oxoglutarate + CoA (R01197, EC 1.2.7.11, 1.2.7.3). Catalysed by 2-oxoglutarate/2-oxoacid ferredoxin oxidoreductase subunit alpha: BKM31_42680; 2-oxoglutarate/2-oxoacid ferredoxin oxidoreductase subunit beta: BKM31_42685.
9. 2-Oxoglutarate <=> Isocitrate. Isocitrate + NADP+ <=> 2-Oxoglutarate + CO2 + NADPH + H+ (R00267, EC 1.1.1.42). Catalysed by isocitrate dehydrogenase: BKM31_39780.
10. Isocitrate <=> cis-Aconitate. Isocitrate <=> cis-Aconitate + H2O (R01900, EC 4.2.1.3). Catalysed by aconitate hydratase: BKM31_00905.
11. cis-Aconitate <=> Citrate. Citrate <=> cis-Aconitate + H2O (R01325, EC 4.2.1.3). Catalysed by aconitate hydratase: BKM31_00905.
12. Citrate <=> (3S)-Citryl-CoA. Reaction R01322.
13. (3S)-Citryl-CoA <=> Oxaloacetate + Acetyl-CoA. Reaction R00354.

Reductive pentose phosphate cycle (Calvin cycle) (module M00165, partly present)
1. CO2 + D-Ribulose 1,5-bisphosphate <=> 3-Phospho-D-glycerate. Reaction R00024.
2. 3-Phospho-D-glycerate <=> 3-Phospho-D-glyceroyl phosphate. ATP + 3-Phospho-D-glycerate <=> ADP + 3-Phospho-D-glyceroyl phosphate (R01512, EC 2.7.2.3). Catalysed by phosphoglycerate kinase: BKM31_05410.
3. 3-Phospho-D-glyceroyl phosphate <=> D-Glyceraldehyde 3-phosphate. D-Glyceraldehyde 3-phosphate + Orthophosphate + NAD+ <=> 3-Phospho-D-glyceroyl phosphate + NADH + H+ (R01061, EC 1.2.1.12). Catalysed by glyceraldehyde 3-phosphate dehydrogenase (phosphorylating): BKM31_05405, BKM31_18950.
4. D-Glyceraldehyde 3-phosphate <=> Glycerone phosphate (R01015, EC 5.3.1.1). Catalysed by triosephosphate isomerase (TIM): BKM31_05415.
5. D-Glyceraldehyde 3-phosphate + Glycerone phosphate <=> D-Fructose 1,6-bisphosphate. D-Fructose 1,6-bisphosphate <=> Glycerone phosphate + D-Glyceraldehyde 3-phosphate (R01068, EC 4.1.2.13). Catalysed by fructose-bisphosphate aldolase, class II: BKM31_40255, BKM31_43980, BKM31_48395; fructose-bisphosphate aldolase, class I: BKM31_18690.
6. D-Fructose 1,6-bisphosphate <=> D-Fructose 6-phosphate. D-Fructose 1,6-bisphosphate + H2O <=> D-Fructose 6-phosphate + Orthophosphate (R00762, EC 3.1.3.11). Catalysed by fructose-1,6-bisphosphatase II: BKM31_51395.
7. D-Fructose 6-phosphate + D-Glyceraldehyde 3-phosphate <=> D-Erythrose 4-phosphate + D-Xylulose 5-phosphate. Reaction R01067 (BKM31_05530, BKM31_54350, BKM31_55620, BKM31_55625), as in step 8 of module M00004.
8. D-Erythrose 4-phosphate + Glycerone phosphate <=> Sedoheptulose 1,7-bisphosphate. Sedoheptulose 1,7-bisphosphate <=> Glycerone phosphate + D-Erythrose 4-phosphate (R01829, EC 4.1.2.13). Catalysed by fructose-bisphosphate aldolase, class II: BKM31_40255, BKM31_43980, BKM31_48395; fructose-bisphosphate aldolase, class I: BKM31_18690.
9. From the product of step 7: D-Erythrose 4-phosphate + D-Fructose 6-phosphate <=> Sedoheptulose 7-phosphate + D-Glyceraldehyde 3-phosphate. Reaction R08575 (BKM31_05525), as in step 7 of module M00004.
10. From the product of step 8: Sedoheptulose 1,7-bisphosphate <=> Sedoheptulose 7-phosphate. Reaction R01845.
11. Sedoheptulose 7-phosphate + D-Glyceraldehyde 3-phosphate <=> D-Ribose 5-phosphate + D-Xylulose 5-phosphate. Reaction R01641 (BKM31_05530, BKM31_54350, BKM31_55620, BKM31_55625), as in step 6 of module M00004.
12. D-Ribose 5-phosphate <=> D-Ribulose 5-phosphate. Reaction R01056 (BKM31_55185, BKM31_57070), as in step 5 of module M00004.
13. From the product of step 11: D-Xylulose 5-phosphate <=> D-Ribulose 5-phosphate. Reaction R01529 (BKM31_28345), as in step 4 of module M00004.
14. D-Ribulose 5-phosphate <=> D-Ribulose 1,5-bisphosphate. Reaction R01523.

Phenylacetate degradation, phenylaxetate => acetyl-CoA/succinyl-CoA (module M00878, partly present)
1. Phenylacetic acid <=> Phenylacetyl-CoA. ATP + Phenylacetic acid + CoA <=> AMP + Diphosphate + Phenylacetyl-CoA (R02539, EC 6.2.1.30). Catalysed by phenylacetate-CoA ligase: BKM31_00550.
2. Phenylacetyl-CoA <=> 2-(1,2-Epoxy-1,2-dihydrophenyl)acetyl-CoA. Phenylacetyl-CoA + Oxygen + NADPH + H+ <=> 2-(1,2-Epoxy-1,2-dihydrophenyl)acetyl-CoA + H2O + NADP+ (R09838, EC 1.14.13.149). Catalysed by ring-1,2-phenylacetyl-CoA epoxidase subunit PaaA: BKM31_07760; ring-1,2-phenylacetyl-CoA epoxidase subunit PaaB: BKM31_07755; ring-1,2-phenylacetyl-CoA epoxidase subunit PaaC: BKM31_07750.
3. 2-(1,2-Epoxy-1,2-dihydrophenyl)acetyl-CoA <=> 2-Oxepin-2(3H)-ylideneacetyl-CoA. Reaction R09837.
4. 2-Oxepin-2(3H)-ylideneacetyl-CoA <=> 3-Oxo-5,6-dehydrosuberyl-CoA semialdehyde. 2-Oxepin-2(3H)-ylideneacetyl-CoA + H2O <=> 3-Oxo-5,6-dehydrosuberyl-CoA semialdehyde (R09836, EC 3.3.2.12). Catalysed by oxepin-CoA hydrolase / 3-oxo-5,6-dehydrosuberyl-CoA semialdehyde dehydrogenase: BKM31_07765.
5. 3-Oxo-5,6-dehydrosuberyl-CoA semialdehyde <=> 3-Oxo-5,6-dehydrosuberyl-CoA. 3-Oxo-5,6-dehydrosuberyl-CoA semialdehyde + NADP+ + H2O <=> 3-Oxo-5,6-dehydrosuberyl-CoA + NADPH + H+ (R09820, EC 1.2.1.91). Catalysed by oxepin-CoA hydrolase / 3-oxo-5,6-dehydrosuberyl-CoA semialdehyde dehydrogenase: BKM31_07765.
6. 3-Oxo-5,6-dehydrosuberyl-CoA <=> 5-Carboxy-2-pentenoyl-CoA. Reaction R09839.
7. 5-Carboxy-2-pentenoyl-CoA <=> (3S)-3-Hydroxyadipyl-CoA. 5-Carboxy-2-pentenoyl-CoA + H2O <=> (3S)-3-Hydroxyadipyl-CoA (R06942, EC 4.2.1.17). Catalysed by enoyl-CoA hydratase: BKM31_52255, BKM31_53150.
8. (3S)-3-Hydroxyadipyl-CoA <=> 3-Oxoadipyl-CoA. (3S)-3-Hydroxyadipyl-CoA + NAD+ <=> 3-Oxoadipyl-CoA + NADH + H+ (R06941, EC 1.1.1.157). Catalysed by 3-hydroxybutyryl-CoA dehydrogenase: BKM31_07725.
9. 3-Oxoadipyl-CoA <=> Succinyl-CoA. Succinyl-CoA + Acetyl-CoA <=> CoA + 3-Oxoadipyl-CoA (R00829, EC 2.3.1.16). Catalysed by acetyl-CoA acyltransferase: BKM31_01050.

Formaldehyde assimilation, serine pathway (module M00346, partly present)
1. Glycine <=> L-Serine. 5,10-Methylenetetrahydrofolate + Glycine + H2O <=> Tetrahydrofolate + L-Serine (R00945, EC 2.1.2.1). Catalysed by glycine hydroxymethyltransferase: glyA (BKM31_01355), BKM31_17250, BKM31_36510.
2. L-Serine <=> Hydroxypyruvate. L-Serine + Glyoxylate <=> Hydroxypyruvate + Glycine (R00588, EC 2.6.1.45). Catalysed by alanine-glyoxylate transaminase / serine-glyoxylate transaminase / serine-pyruvate transaminase: BKM31_31100.
3. Hydroxypyruvate <=> D-Glycerate. Reaction R01388.
4. D-Glycerate <=> 2-Phospho-D-glycerate. D-Glycerate + ATP <=> 2-Phospho-D-glycerate + ADP (R08572, EC 2.7.1.165). Catalysed by glycerate 2-kinase: BKM31_28590.
5. 2-Phospho-D-glycerate <=> Phosphoenolpyruvate. 2-Phospho-D-glycerate <=> Phosphoenolpyruvate + H2O (R00658, EC 4.2.1.11). Catalysed by enolase 1/2/3: BKM31_50970.
6. Phosphoenolpyruvate <=> Oxaloacetate. Reaction R00345 (BKM31_39120), as in step 1 of module M00168.
7. Oxaloacetate <=> (S)-Malate. Reaction R00342 (BKM31_39755), as in step 2 of module M00168.
8. (S)-Malate <=> L-Malyl-CoA. Reaction R01256.
9. L-Malyl-CoA <=> Glyoxylate. Reaction R00473.
10. Glyoxylate <=> Glycine. Reaction R00588 (BKM31_31100), as in step 2 of module M00346.

F420 biosynthesis, archaea (module M00378, partly present)
1. 5-Amino-6-(1-D-ribitylamino)uracil <=> 5-Amino-5-(4-hydroxybenzyl)-6-(D-ribitylimino)-5,6-dihydrouracil. 5-Amino-6-(1-D-ribitylamino)uracil + L-Tyrosine + S-Adenosyl-L-methionine <=> 5-Amino-5-(4-hydroxybenzyl)-6-(D-ribitylimino)-5,6-dihydrouracil + Iminoglycine + L-Methionine + 5'-Deoxyadenosine (R12161, EC 2.5.1.147). Catalysed by FO synthase: fbiC (BKM31_38790).
2. 5-Amino-5-(4-hydroxybenzyl)-6-(D-ribitylimino)-5,6-dihydrouracil <=> 7,8-Didemethyl-8-hydroxy-5-deazariboflavin. 5-Amino-5-(4-hydroxybenzyl)-6-(D-ribitylimino)-5,6-dihydrouracil + S-Adenosyl-L-methionine <=> 7,8-Didemethyl-8-hydroxy-5-deazariboflavin + Ammonia + L-Methionine + 5'-Deoxyadenosine (R12162, EC 4.3.1.32). Catalysed by FO synthase: fbiC.
3. New starting compound: (2S)-2-Phospholactate <=> (2S)-Lactyl-2-diphospho-5'-guanosine. (2S)-2-Phospholactate + GTP <=> (2S)-Lactyl-2-diphospho-5'-guanosine + Diphosphate (R09397, EC 2.7.7.68). Catalysed by 2-phospho-L-lactate/phosphoenolpyruvate guanylyltransferase: BKM31_53690.
4. (2S)-Lactyl-2-diphospho-5'-guanosine + 7,8-Didemethyl-8-hydroxy-5-deazariboflavin <=> Coenzyme F420-0. 7,8-Didemethyl-8-hydroxy-5-deazariboflavin + (2S)-Lactyl-2-diphospho-5'-guanosine <=> Coenzyme F420-0 + GMP (R09398, EC 2.7.8.28). Catalysed by LPPG:FO 2-phospho-L-lactate transferase: BKM31_38770.
5. Coenzyme F420-0 <=> Coenzyme F420-1. Coenzyme F420-0 + GTP + L-Glutamate <=> Coenzyme F420-1 + GDP + Orthophosphate (R09399, EC 6.3.2.31). Catalysed by dehydro coenzyme F420 reductase / coenzyme F420-0:L-glutamate ligase / coenzyme F420-1:gamma-L-glutamate ligase: BKM31_38775.
6. Coenzyme F420-1 <=> Coenzyme F420. Coenzyme F420-1 + GTP + L-Glutamate <=> Coenzyme F420 + GDP + Orthophosphate (R09400, EC 6.3.2.34). Catalysed by dehydro coenzyme F420 reductase / coenzyme F420-0:L-glutamate ligase / coenzyme F420-1:gamma-L-glutamate ligase: BKM31_38775.

Denitrification, nitrate => nitrogen (module M00529, partly present)
1. Nitrate <=> Nitrite. Reaction R00798 (BKM31_18260, BKM31_51765, BKM31_18255, BKM31_51760, BKM31_18205, BKM31_18245, BKM31_51750), as in step 1 of module M00531.
2. Nitrite <=> Nitric oxide. Nitric oxide + H2O + Ferricytochrome c <=> Nitrite + Ferrocytochrome c + H+ (R00783, EC 1.7.2.1). Catalysed by nitrite reductase (NO-forming): BKM31_18330. Alternatively: Nitric oxide + H2O + Oxidized azurin <=> Nitrite + Reduced azurin + H+ (R00785, EC 1.7.2.1). Catalysed by nitrite reductase (NO-forming): BKM31_18330.
3. Nitric oxide <=> Nitrous oxide. Reaction R00294.
4. Nitrous oxide <=> Nitrogen. Reaction R02804.

Further reactions
Acetyl-CoA <=> Malonyl-CoA. ATP + Acetyl-CoA + HCO3- <=> ADP + Orthophosphate + Malonyl-CoA (R00742, EC 6.4.1.2). Catalysed by acetyl-CoA carboxylase, biotin carboxylase subunit: BKM31_22840, BKM31_45845; acetyl-CoA carboxylase biotin carboxyl carrier protein: BKM31_22845, BKM31_45850; acetyl-CoA/propionyl-CoA/long-chain acyl-CoA carboxylase, biotin carboxylase, biotin carboxyl carrier protein: BKM31_39355.
3-Hydroxypropionyl-CoA <=> Propenoyl-CoA. 3-Hydroxypropionyl-CoA <=> Propenoyl-CoA + H2O (R03045, EC 4.2.1.17). Catalysed by enoyl-CoA hydratase: BKM31_52255, BKM31_53150.
Propanoyl-CoA <=> (S)-Methylmalonyl-CoA. ATP + Propanoyl-CoA + HCO3- <=> ADP + Orthophosphate + (S)-Methylmalonyl-CoA (R01859, EC 6.4.1.3). Catalysed by acetyl-CoA/propionyl-CoA/long-chain acyl-CoA carboxylase, biotin carboxylase, biotin carboxyl carrier protein: BKM31_39355; propionyl-CoA/long-chain acyl-CoA carboxylase carboxyl transferase subunit: BKM31_39135.
(S)-Methylmalonyl-CoA <=> (R)-Methylmalonyl-CoA. (R)-Methylmalonyl-CoA <=> (S)-Methylmalonyl-CoA (R02765, EC 5.1.99.1). Catalysed by methylmalonyl-CoA/ethylmalonyl-CoA epimerase: BKM31_36335, BKM31_56820.
(R)-Methylmalonyl-CoA <=> Succinyl-CoA (R00833, EC 5.4.99.2). Catalysed by methylmalonyl-CoA mutase: BKM31_26855, BKM31_26860.
Crotonoyl-CoA <=> (S)-3-Hydroxybutanoyl-CoA. (S)-3-Hydroxybutanoyl-CoA <=> Crotonoyl-CoA + H2O (R03026, EC 4.2.1.17). Catalysed by enoyl-CoA hydratase: BKM31_52255, BKM31_53150.
Acetoacetyl-CoA <=> Acetyl-CoA. 2 Acetyl-CoA <=> CoA + Acetoacetyl-CoA (R00238, EC 2.3.1.16, 2.3.1.9). Catalysed by acetyl-CoA C-acetyltransferase: BKM31_15275, BKM31_34370, BKM31_36330, BKM31_38175, BKM31_40850, BKM31_51045, BKM31_52640, BKM31_52885; acetyl-CoA acyltransferase: BKM31_01050.
2-Hydroxymuconate semialdehyde <=> 2-Hydroxymuconate. 2-Hydroxymuconate semialdehyde + NAD+ + H2O <=> 2-Hydroxymuconate + NADH + H+ (R02762, EC 1.2.1.85). Catalysed by aminomuconate-semialdehyde/2-hydroxymuconate-6-semialdehyde dehydrogenase: BKM31_47335.
2-Hydroxymuconate <=> gamma-Oxalocrotonate (R03966, EC 5.3.2.6). Catalysed by 4-oxalocrotonate tautomerase: BKM31_11370.
2-Hydroxymuconate semialdehyde <=> 2-Hydroxy-2,4-pentadienoate. 2-Hydroxy-2,4-pentadienoate + Formate <=> 2-Hydroxymuconate semialdehyde + H2O (R02604, EC 3.7.1.9). Catalysed by 2-hydroxymuconate-semialdehyde hydrolase: BKM31_20825.
2-Hydroxy-2,4-pentadienoate <=> 4-Hydroxy-2-oxopentanoate. 2-Hydroxy-2,4-pentadienoate + H2O <=> 4-Hydroxy-2-oxopentanoate (R02601, EC 4.2.1.80). Catalysed by 2-keto-4-pentenoate hydratase: BKM31_47340.
2-Hydroxy-5-methyl-cis,cis-muconic semialdehyde <=> 2-Hydroxy-5-methyl-cis,cis-muconate. 2-Hydroxy-5-methyl-cis,cis-muconic semialdehyde + NAD+ + H2O <=> 2-Hydroxy-5-methyl-cis,cis-muconate + NADH + H+ (R05353, EC 1.2.1.85). Catalysed by aminomuconate-semialdehyde/2-hydroxymuconate-6-semialdehyde dehydrogenase: BKM31_47335.
2-Hydroxy-5-methyl-cis,cis-muconate <=> 2-Oxo-5-methyl-cis-muconate (R05389, EC 5.3.2.6). Catalysed by 4-oxalocrotonate tautomerase: BKM31_11370.
2-Hydroxy-5-methyl-cis,cis-muconic semialdehyde <=> 2-Hydroxy-cis-hex-2,4-dienoate. 2-Hydroxy-5-methyl-cis,cis-muconic semialdehyde + H2O <=> Formate + 2-Hydroxy-cis-hex-2,4-dienoate (R05865, EC 3.7.1.9). Catalysed by 2-hydroxymuconate-semialdehyde hydrolase: BKM31_20825.
(2S)-Ethylmalonyl-CoA <=> (2R)-Ethylmalonyl-CoA (R09979, EC 5.1.99.1). Catalysed by methylmalonyl-CoA/ethylmalonyl-CoA epimerase: BKM31_36335, BKM31_56820.
Oxaloacetate + Acetyl-CoA <=> Citrate. Citrate + CoA <=> Acetyl-CoA + H2O + Oxaloacetate (R00351, EC 2.3.3.1, 2.3.3.3). Catalysed by citrate synthase: BKM31_02155, BKM31_09200, BKM31_39790, BKM31_40930; citrate (Re)-synthase: BKM31_02150.
Isocitrate <=> Oxalosuccinate. Isocitrate + NADP+ <=> Oxalosuccinate + NADPH + H+ (R01899, EC 1.1.1.42). Catalysed by isocitrate dehydrogenase: BKM31_39780.
Oxalosuccinate <=> 2-Oxoglutarate. Oxalosuccinate <=> 2-Oxoglutarate + CO2 (R00268, EC 1.1.1.42). Catalysed by isocitrate dehydrogenase: BKM31_39780.
2-Oxoglutarate <=> L-Glutamate. L-Glutamate + NADP+ + H2O <=> 2-Oxoglutarate + Ammonia + NADPH + H+ (R00248, EC 1.4.1.13, 1.4.1.3). Catalysed by glutamate dehydrogenase (NAD(P)+): BKM31_18695, BKM31_30350, BKM31_32955; glutamate synthase (NADPH) large chain: BKM31_27800; glutamate synthase (NADPH) small chain: gltD (BKM31_27795).
5-Aminopentanoate <=> 5-Oxopentanoate. 5-Aminopentanoate + 2-Oxoglutarate <=> 5-Oxopentanoate + L-Glutamate (R02274, EC 2.6.1.48). Catalysed by 4-aminobutyrate aminotransferase / (S)-3-amino-2-methylpropionate transaminase / 5-aminovalerate transaminase: BKM31_34980.
5-Oxopentanoate <=> Glutarate. 5-Oxopentanoate + NAD+ + H2O <=> Glutarate + NADH + H+ (R02401, EC 1.2.1.20). Catalysed by succinate-semialdehyde dehydrogenase / glutarate-semialdehyde dehydrogenase: BKM31_20785, gabD2 (BKM31_40205).
(S)-2-Hydroxyglutarate <=> 2-Oxoglutarate. (S)-2-Hydroxyglutarate + Quinone <=> 2-Oxoglutarate + Hydroquinone (R12217, EC 1.1.5.13). Catalysed by (S)-2-hydroxyglutarate dehydrogenase: BKM31_49085.
Glutaryl-CoA <=> Crotonoyl-CoA. Glutaryl-CoA + Electron-transferring flavoprotein <=> Crotonoyl-CoA + Reduced electron-transferring flavoprotein + CO2 (R02488, EC 1.3.8.6). Catalysed by glutaryl-CoA dehydrogenase: BKM31_30515, BKM31_31355, BKM31_48455.
trans-Cinnamate <=> cis-3-(3-Carboxyethenyl)-3,5-cyclohexadiene-1,2-diol. trans-Cinnamate + Oxygen + NADH + H+ <=> cis-3-(3-Carboxyethenyl)-3,5-cyclohexadiene-1,2-diol + NAD+ (R06783, EC 1.14.12.19). Catalysed by 3-phenylpropionate/trans-cinnamate dioxygenase ferredoxin reductase component: BKM31_13315, BKM31_22565, BKM31_28555, BKM31_32545, BKM31_56395.
trans-3-Hydroxycinnamate <=> trans-2,3-Dihydroxycinnamate. trans-3-Hydroxycinnamate + Oxygen + NADH + H+ <=> trans-2,3-Dihydroxycinnamate + H2O + NAD+ (R06787, EC 1.14.13.127). Catalysed by 3-(3-hydroxy-phenyl)propionate hydroxylase: BKM31_00565, BKM31_17415.
p-Tolualdehyde <=> Toluate. p-Tolualdehyde + NADP+ + H2O <=> Toluate + NADPH + H+ (R05289, EC 1.2.1.28). Catalysed by benzaldehyde dehydrogenase (NAD): BKM31_07440.
2-Methylbenzaldehyde <=> o-Toluate. 2-Methylbenzaldehyde + NADP+ + H2O <=> o-Toluate + NADPH + H+ (R05663, EC 1.2.1.28). Catalysed by benzaldehyde dehydrogenase (NAD): BKM31_07440.
3-Methylbenzaldehyde <=> m-Methylbenzoate. 3-Methylbenzaldehyde + NADP+ + H2O <=> m-Methylbenzoate + NADPH + H+ (R05664, EC 1.2.1.28). Catalysed by benzaldehyde dehydrogenase (NAD): BKM31_07440.
5,10-Methylenetetrahydromethanopterin <=> 5-Methyl-5,6,7,8-tetrahydromethanopterin. 5,10-Methylenetetrahydromethanopterin + Reduced coenzyme F420 <=> 5-Methyl-5,6,7,8-tetrahydromethanopterin + Coenzyme F420 (R04464, EC 1.5.98.2). Catalysed by 5,10-methylenetetrahydromethanopterin reductase: BKM31_20960.
Acetate <=> Acetyl-CoA. ATP + Acetate + CoA <=> AMP + Diphosphate + Acetyl-CoA (R00235, EC 6.2.1.1). Catalysed by acetyl-CoA synthetase: BKM31_35020, BKM31_43535.
10-Formyltetrahydrofolate <=> 5,10-Methenyltetrahydrofolate. 5,10-Methenyltetrahydrofolate + H2O <=> 10-Formyltetrahydrofolate + H+ (R01655, EC 3.5.4.9). Catalysed by methylenetetrahydrofolate dehydrogenase (NADP+) / methenyltetrahydrofolate cyclohydrolase: BKM31_04145, BKM31_39820.
